Pyrimidine catabolism in Streptococcus pneumoniae D39
Subsystem of AGORA2 Streptococcus pneumoniae D39, a genome-scale metabolic model of Streptococcus pneumoniae D39, version 2.01. It holds 7 reactions and 8 genes.

reaction | equation | compartment | EC | gene rule | PMID
DCMPDA: DCMP Deaminase | dCMP + H2O + H+ <=> dUMP + Ammonium | cytosol | 3.5.4.12 | SPD_RS03485 | -
DCYTD: Deoxycytidine Deaminase | Deoxycytidine + H2O + H+ => Deoxyuridine + Ammonium | cytosol | 3.5.4.5 | SPD_RS06215 or SPD_RS03975 | -
DHORDnad: NAD dependent dihydoorotic acid dehydrogenase | (S)-dihydroorotate + NAD+ => H+ + NADH + Orotate | cytosol | - | 373153.27.959_10.peg or 373153.27.960_11.peg | -
DUTPDP: DUTP Diphosphatase | dUTP + H2O => dUMP + H+ + Diphosphate | cytosol | 3.6.1.-, 3.6.1.23, 3.6.1.9 | SPD_RS00130 | -
CYTD: Cytidine Deaminase | Cytidine + H2O + H+ => Ammonium + Uridine | cytosol | 3.5.4.5 | SPD_RS06215 or SPD_RS03975 | -
PYNP2r: Pyrimidine-Nucleoside Phosphorylase (Uracil) | phosphate + Uridine <=> alpha-D-Ribose 1-phosphate + uracil | cytosol | 2.4.2.2, 2.4.2.3 | SPD_RS03965 or SPD_RS00395 | -
PYNP1r: pyrimidine nucleoside phosphorylase cytosine | cytosine + alpha-D-Ribose 1-phosphate <=> Cytidine + phosphate | cytosol | 2.4.2.2 | SPD_RS03965 | -